# Biosynthesis of secondary metabolites - Fulvivirga ligni (part 3 of 3)
KEGG pathway flw01110
Organism: Fulvivirga ligni (Prokaryotes > Bacteria > Bacteroidota > Fulvivirga)
Genes are placed on KEGG's reference pathway by orthology. The organism may not use every step.

Further reactions
* Phosphatidylcholine <=> 1,2-Diacyl-sn-glycerol. Phosphatidylcholine + H2O <=> 1,2-Diacyl-sn-glycerol + Choline phosphate (R01312, EC 3.1.4.3). Catalysed by phospholipase C: LVD16_22455.
* Phosphatidylethanolamine <=> 1,2-Diacyl-sn-glycerol. Phosphatidylethanolamine + H2O <=> 1,2-Diacyl-sn-glycerol + Ethanolamine phosphate (R02052, EC 3.1.4.3). Catalysed by phospholipase C: LVD16_22455.
* ADP <=> ATP. ATP + NDP <=> ADP + Nucleoside triphosphate (R00331, EC 2.7.4.6). Catalysed by nucleoside-diphosphate kinase: LVD16_06305.
* L-Ornithine <=> L-Glutamate 5-semialdehyde. L-Ornithine + 2-Oxoglutarate <=> L-Glutamate 5-semialdehyde + L-Glutamate (R00667, EC 2.6.1.13). Catalysed by ornithine--oxo-acid transaminase: rocD (LVD16_01695).
* N-Acetyl-L-glutamate 5-semialdehyde <=> N-Acetyl-L-glutamate 5-phosphate. N-Acetyl-L-glutamate 5-semialdehyde + Orthophosphate + NADP+ <=> N-Acetyl-L-glutamate 5-phosphate + NADPH + H+ (R03443, EC 1.2.1.38). Catalysed by N-acetyl-gamma-glutamyl-phosphate reductase: argC (LVD16_09805), argC (LVD16_10510).
* S-Adenosylmethioninamine + Putrescine <=> Spermidine. S-Adenosylmethioninamine + Putrescine <=> 5'-Methylthioadenosine + Spermidine (R01920, EC 2.5.1.16). Catalysed by spermidine synthase: LVD16_24170.
* sn-Glycerol 3-phosphate <=> Glycerone phosphate. sn-Glycerol 3-phosphate + NAD+ <=> Glycerone phosphate + NADH + H+ (R00842, EC 1.1.1.94). Catalysed by glycerol-3-phosphate dehydrogenase (NAD(P)+): LVD16_24910.
* sn-Glycerol 3-phosphate <=> Glycerone phosphate. sn-Glycerol 3-phosphate + NADP+ <=> Glycerone phosphate + NADPH + H+ (R00844, EC 1.1.1.94). Catalysed by glycerol-3-phosphate dehydrogenase (NAD(P)+): LVD16_24910.
* sn-Glycerol 3-phosphate <=> 1-Acyl-sn-glycerol 3-phosphate. Acyl phosphate + sn-Glycerol 3-phosphate <=> 1-Acyl-sn-glycerol 3-phosphate + Orthophosphate (R12241, EC 2.3.1.275). Catalysed by acyl phosphate:glycerol-3-phosphate acyltransferase: plsY (LVD16_02505).
* D-Ribulose 5-phosphate <=> D-Xylulose 5-phosphate (R01529, EC 5.1.3.1). Catalysed by ribulose-phosphate 3-epimerase: rpe (LVD16_16165).
* 2-Polyprenyl-6-methoxy-1,4-benzoquinone <=> 2-Polyprenyl-3-methyl-6-methoxy-1,4-benzoquinone. 2-Polyprenyl-6-methoxy-1,4-benzoquinone + S-Adenosyl-L-methionine <=> 2-Polyprenyl-3-methyl-6-methoxy-1,4-benzoquinone + S-Adenosyl-L-homocysteine (R08774). Catalysed by demethylmenaquinone methyltransferase / 2-methoxy-6-polyprenyl-1,4-benzoquinol methylase: ubiE.
* D-Fructose 6-phosphate <=> D-Fructose 1,6-bisphosphate. ATP + D-Fructose 6-phosphate <=> ADP + D-Fructose 1,6-bisphosphate (R00756, EC 2.7.1.11). Catalysed by 6-phosphofructokinase 1: pfkA (LVD16_18285); ATP-dependent phosphofructokinase / diphosphate-dependent phosphofructokinase: LVD16_03825.
* D-Fructose 1,6-bisphosphate <=> Glycerone phosphate + D-Glyceraldehyde 3-phosphate (R01068, EC 4.1.2.13). Catalysed by fructose-bisphosphate aldolase, class II: fbaA (LVD16_05515).
* D-Glyceraldehyde 3-phosphate <=> Glycerone phosphate (R01015, EC 5.3.1.1). Catalysed by triosephosphate isomerase (TIM): tpiA (LVD16_02520).
* D-Glyceraldehyde 3-phosphate <=> 3-Phospho-D-glyceroyl phosphate. D-Glyceraldehyde 3-phosphate + Orthophosphate + NAD+ <=> 3-Phospho-D-glyceroyl phosphate + NADH + H+ (R01061, EC 1.2.1.12). Catalysed by glyceraldehyde 3-phosphate dehydrogenase (phosphorylating): gap (LVD16_10995).
* D-Glyceraldehyde 3-phosphate + D-Fructose 6-phosphate <=> D-Erythrose 4-phosphate + D-Xylulose 5-phosphate. D-Fructose 6-phosphate + D-Glyceraldehyde 3-phosphate <=> D-Erythrose 4-phosphate + D-Xylulose 5-phosphate (R01067, EC 2.2.1.1). Catalysed by transketolase: LVD16_11535, LVD16_23410.
* D-Glyceraldehyde 3-phosphate + Sedoheptulose 7-phosphate <=> D-Xylulose 5-phosphate + D-Ribose 5-phosphate. Sedoheptulose 7-phosphate + D-Glyceraldehyde 3-phosphate <=> D-Ribose 5-phosphate + D-Xylulose 5-phosphate (R01641, EC 2.2.1.1). Catalysed by transketolase: LVD16_11535, LVD16_23410.
* D-Ribose 5-phosphate <=> 5-Phospho-alpha-D-ribose 1-diphosphate. ATP + D-Ribose 5-phosphate <=> AMP + 5-Phospho-alpha-D-ribose 1-diphosphate (R01049, EC 2.7.6.1). Catalysed by ribose-phosphate pyrophosphokinase: prs (LVD16_07860), LVD16_09775.
* D-Ribose 5-phosphate <=> D-Ribulose 5-phosphate (R01056, EC 5.3.1.6). Catalysed by ribose 5-phosphate isomerase B: LVD16_23245.
* D-Glyceraldehyde 3-phosphate + Sedoheptulose 7-phosphate <=> D-Erythrose 4-phosphate + D-Fructose 6-phosphate. Sedoheptulose 7-phosphate + D-Glyceraldehyde 3-phosphate <=> D-Erythrose 4-phosphate + D-Fructose 6-phosphate (R08575, EC 2.2.1.2). Catalysed by transaldolase: fsa (LVD16_22645).
* D-Fructose 6-phosphate <=> D-Fructose 1,6-bisphosphate. D-Fructose 1,6-bisphosphate + H2O <=> D-Fructose 6-phosphate + Orthophosphate (R00762, EC 3.1.3.11). Catalysed by fructose-1,6-bisphosphatase I: fbp (LVD16_07570).
* D-Fructose 6-phosphate <=> D-Fructose 1,6-bisphosphate. Diphosphate + D-Fructose 6-phosphate <=> Orthophosphate + D-Fructose 1,6-bisphosphate (R00764, EC 2.7.1.90). Catalysed by ATP-dependent phosphofructokinase / diphosphate-dependent phosphofructokinase: LVD16_03825.
* 2-Oxoadipate <=> Glutaryl-CoA. 2-Oxoadipate + CoA + NAD+ <=> Glutaryl-CoA + CO2 + NADH + H+ (R01933, EC 1.2.1.-). Catalysed by dihydrolipoyl dehydrogenase: lpdA, LVD16_22550; 2-oxoglutarate dehydrogenase E2 component (dihydrolipoamide succinyltransferase): odhB, LVD16_09985.
* Glutaryl-CoA <=> Crotonoyl-CoA. Glutaryl-CoA + Electron-transferring flavoprotein <=> Crotonoyl-CoA + Reduced electron-transferring flavoprotein + CO2 (R02488, EC 1.3.8.6). Catalysed by glutaryl-CoA dehydrogenase: LVD16_11180, LVD16_11825.
* Indole <=> L-Tryptophan. L-Serine + Indole <=> L-Tryptophan + H2O (R00674, EC 4.2.1.20). Catalysed by tryptophan synthase alpha chain: trpA; tryptophan synthase beta chain: trpB.
* L-Arginine <=> Agmatine. L-Arginine <=> Agmatine + CO2 (R00566, EC 4.1.1.19). Catalysed by arginine decarboxylase: LVD16_10410.
* Agmatine <=> Putrescine. Agmatine + H2O <=> Putrescine + Urea (R01157, EC 3.5.3.11). Catalysed by agmatinase: LVD16_12035.
* Agmatine <=> N-Carbamoylputrescine. Agmatine + H2O <=> N-Carbamoylputrescine + Ammonia (R01416, EC 3.5.3.12). Catalysed by agmatine deiminase: LVD16_11490.
* Propanoyl-CoA <=> (S)-Methylmalonyl-CoA. ATP + Propanoyl-CoA + HCO3- <=> ADP + Orthophosphate + (S)-Methylmalonyl-CoA (R01859, EC 6.4.1.3). Catalysed by propionyl-CoA carboxylase beta subunit: LVD16_07160.
* Prephenate <=> 3-(4-Hydroxyphenyl)pyruvate. Prephenate + NAD+ <=> 3-(4-Hydroxyphenyl)pyruvate + CO2 + NADH + H+ (R01728, EC 1.3.1.12). Catalysed by prephenate dehydrogenase: LVD16_22570.
* Isocitrate <=> Oxalosuccinate. Isocitrate + NADP+ <=> Oxalosuccinate + NADPH + H+ (R01899, EC 1.1.1.42). Catalysed by isocitrate dehydrogenase: LVD16_01010.
* Oxalosuccinate <=> 2-Oxoglutarate. Oxalosuccinate <=> 2-Oxoglutarate + CO2 (R00268, EC 1.1.1.42). Catalysed by isocitrate dehydrogenase: LVD16_01010.
* (S)-Malate <=> Fumarate. (S)-Malate <=> Fumarate + H2O (R01082, EC 4.2.1.2). Catalysed by fumarate hydratase, class II: fumC (LVD16_02475).
* alpha-D-Glucose 6-phosphate <=> beta-D-Glucose 6-phosphate (R02739, EC 5.3.1.9). Catalysed by glucose-6-phosphate isomerase: pgi (LVD16_13960).
* beta-D-Glucose 6-phosphate <=> D-Glucono-1,5-lactone 6-phosphate. beta-D-Glucose 6-phosphate + NADP+ <=> D-Glucono-1,5-lactone 6-phosphate + NADPH + H+ (R02736, EC 1.1.1.363, 1.1.1.49). Catalysed by glucose-6-phosphate 1-dehydrogenase: zwf (LVD16_23255).
* D-Glucono-1,5-lactone 6-phosphate <=> 6-Phospho-D-gluconate. D-Glucono-1,5-lactone 6-phosphate + H2O <=> 6-Phospho-D-gluconate (R02035, EC 3.1.1.31). Catalysed by 6-phosphogluconolactonase: pgl (LVD16_23260); 6-phosphogluconolactonase: LVD16_20015.
* 6-Phospho-D-gluconate <=> D-Ribulose 5-phosphate. 6-Phospho-D-gluconate + NADP+ <=> D-Ribulose 5-phosphate + CO2 + NADPH + H+ (R01528, EC 1.1.1.44). Catalysed by 6-phosphogluconate dehydrogenase: gndA (LVD16_23250).
* 6-Phospho-D-gluconate <=> D-Ribulose 5-phosphate. 6-Phospho-D-gluconate + NAD+ <=> D-Ribulose 5-phosphate + CO2 + NADH + H+ (R10221, EC 1.1.1.343). Catalysed by 6-phosphogluconate dehydrogenase: gndA.
* beta-D-Glucose 6-phosphate <=> D-Glucono-1,5-lactone 6-phosphate. beta-D-Glucose 6-phosphate + NAD+ <=> D-Glucono-1,5-lactone 6-phosphate + NADH + H+ (R10907, EC 1.1.1.363). Catalysed by glucose-6-phosphate 1-dehydrogenase: zwf.
* alpha-D-Glucose 6-phosphate <=> beta-D-Fructose 6-phosphate (R02740, EC 5.3.1.9). Catalysed by glucose-6-phosphate isomerase: pgi.
* alpha-D-Glucose 6-phosphate <=> D-Fructose 6-phosphate (R13199, EC 5.3.1.9). Catalysed by glucose-6-phosphate isomerase: pgi.
* D-Glucose 6-phosphate <=> D-Glucose. ATP + D-Glucose <=> ADP + D-Glucose 6-phosphate (R00299, EC 2.7.1.2). Catalysed by glucokinase: LVD16_06575, LVD16_18295, LVD16_23855.
* D-Glucono-1,5-lactone <=> D-Gluconic acid. D-Glucono-1,5-lactone + H2O <=> D-Gluconic acid (R01519, EC 3.1.1.17). Catalysed by gluconolactonase: LVD16_10005.
* D-Gluconic acid <=> 6-Phospho-D-gluconate. ATP + D-Gluconic acid <=> ADP + 6-Phospho-D-gluconate (R01737, EC 2.7.1.12). Catalysed by gluconokinase: LVD16_20330.
* D-Glucose 6-phosphate <=> D-Fructose 6-phosphate (R00771, EC 5.3.1.9). Catalysed by glucose-6-phosphate isomerase: pgi.
* 1D-myo-Inositol 3-phosphate <=> myo-Inositol. 1D-myo-Inositol 3-phosphate + H2O <=> myo-Inositol + Orthophosphate (R01187, EC 3.1.3.25). Catalysed by myo-inositol-1(or 4)-monophosphatase: LVD16_01420.
* Starch <=> Maltose + Dextrin. Starch <=> Dextrin + Maltose (R02112, EC 3.2.1.1). Catalysed by alpha-amylase: LVD16_13950, LVD16_15795; alpha-amylase: LVD16_18405.
* Maltodextrin <=> Maltose. Maltodextrin + H2O <=> Maltose (R11262, EC 3.2.1.1). Catalysed by alpha-amylase: LVD16_13950, LVD16_15795; alpha-amylase: LVD16_18405.
* alpha,alpha-Trehalose <=> D-Glucose. alpha,alpha-Trehalose + H2O <=> 2 D-Glucose (R00010, EC 3.2.1.28). Catalysed by alpha,alpha-trehalase: treF (LVD16_16915).
* L-Homoserine <=> O-Succinyl-L-homoserine. Succinyl-CoA + L-Homoserine <=> CoA + O-Succinyl-L-homoserine (R01777, EC 2.3.1.46). Catalysed by homoserine O-acetyltransferase/O-succinyltransferase: metX (LVD16_01470).
* Succinate <=> Succinyl-CoA. ATP + Succinate + CoA <=> ADP + Orthophosphate + Succinyl-CoA (R00405, EC 6.2.1.5). Catalysed by succinyl-CoA synthetase alpha subunit: sucD (LVD16_26265); succinyl-CoA synthetase beta subunit: sucC (LVD16_11775).
* Succinate <=> Fumarate. Quinone + Succinate <=> Hydroquinone + Fumarate (R02164, EC 1.3.5.1). Catalysed by succinate dehydrogenase flavoprotein subunit: LVD16_24215; succinate dehydrogenase iron-sulfur subunit: LVD16_24220; succinate dehydrogenase cytochrome b subunit: LVD16_24210.
* L-Threonine <=> Glycine. L-Threonine <=> Glycine + Acetaldehyde (R00751, EC 4.1.2.48). Catalysed by threonine aldolase: LVD16_06445.
* L-Threonine <=> 2-Oxobutanoate. L-Threonine <=> 2-Oxobutanoate + Ammonia (R00996, EC 4.3.1.19). Catalysed by threonine dehydratase: ilvA.
* Links Echinenone and 3'-Hydroxyechinenone. Echinenone + 2 Reduced ferredoxin + H+ + Oxygen <=> 3'-Hydroxyechinenone + 2 Oxidized ferredoxin + H2O (R07561, EC 1.14.15.24). Catalysed by beta-carotene 3-hydroxylase: LVD16_12745.
* Links 3'-Hydroxyechinenone and Adonixanthin. 3'-Hydroxyechinenone + 2 Reduced ferredoxin + H+ + Oxygen <=> Adonixanthin + 2 Oxidized ferredoxin + H2O (R07569, EC 1.14.15.24). Catalysed by beta-carotene 3-hydroxylase: LVD16_12745.
* Echinenone <=> 3-Hydroxyechinenone. Echinenone + 2 Reduced ferredoxin + H+ + Oxygen <=> 3-Hydroxyechinenone + 2 Oxidized ferredoxin + H2O (R07562, EC 1.14.15.24). Catalysed by beta-carotene 3-hydroxylase: LVD16_12745.
* 3-Hydroxyechinenone <=> Adonixanthin. 3-Hydroxyechinenone + 2 Reduced ferredoxin + H+ + Oxygen <=> Adonixanthin + 2 Oxidized ferredoxin + H2O (R07570, EC 1.14.15.24). Catalysed by beta-carotene 3-hydroxylase: LVD16_12745.
* Penicillin <=> 6-Aminopenicillanate. Penicillin + H2O <=> Carboxylate + 6-Aminopenicillanate (R02170, EC 3.5.1.11). Catalysed by penicillin G amidase: LVD16_11600.
* Fe-coproporphyrin III <=> Coproporphyrin III. Fe-coproporphyrin III + 2 H+ <=> Coproporphyrin III + Fe2+ (R11329, EC 4.99.1.9). Catalysed by protoporphyrin/coproporphyrin ferrochelatase: hemH.
* Aminofructose 6-phosphate <=> Iminoerythrose 4-phosphate. Aminofructose 6-phosphate + D-Ribose 5-phosphate <=> Iminoerythrose 4-phosphate + Sedoheptulose 7-phosphate (R06590, EC 2.2.1.1). Catalysed by transketolase: LVD16_11535, LVD16_23410.
* AMP <=> ADP. ATP + AMP <=> 2 ADP (R00127, EC 2.7.4.3). Catalysed by adenylate kinase: LVD16_01225.
* IMP <=> 1-(5'-Phosphoribosyl)-5-formamido-4-imidazolecarboxamide. IMP + H2O <=> 1-(5'-Phosphoribosyl)-5-formamido-4-imidazolecarboxamide (R01127, EC 3.5.4.10). Catalysed by phosphoribosylaminoimidazolecarboxamide formyltransferase / IMP cyclohydrolase: purH (LVD16_06815).
* IMP <=> Xanthosine 5'-phosphate. IMP + NAD+ + H2O <=> Xanthosine 5'-phosphate + NADH + H+ (R01130, EC 1.1.1.205). Catalysed by IMP dehydrogenase: guaB (LVD16_01975).
* Xanthosine 5'-phosphate <=> Xanthine. Xanthosine 5'-phosphate + Diphosphate <=> Xanthine + 5-Phospho-alpha-D-ribose 1-diphosphate (R02142, EC 2.4.2.8). Catalysed by hypoxanthine phosphoribosyltransferase: hpt (LVD16_01220).
* Xanthosine 5'-phosphate <=> Xanthosine. Xanthosine 5'-phosphate + H2O <=> Xanthosine + Orthophosphate (R02719, EC 3.1.3.5). Catalysed by 5'-nucleotidase: LVD16_09320; 5'/3'-nucleotidase: surE (LVD16_10915).
* Xanthosine <=> Xanthine. Xanthosine + Orthophosphate <=> Xanthine + alpha-D-Ribose 1-phosphate (R02297, EC 2.4.2.1). Catalysed by purine-nucleoside phosphorylase: LVD16_02280.
* L-Asparagine <=> L-Aspartate. L-Asparagine + H2O <=> L-Aspartate + Ammonia (R00485, EC 3.5.1.1). Catalysed by L-asparaginase: LVD16_10630; L-asparaginase / beta-aspartyl-peptidase: LVD16_04180, LVD16_25425.
* Sulfate <=> Adenylyl sulfate. ATP + Sulfate <=> Diphosphate + Adenylyl sulfate (R00529, EC 2.7.7.4). Catalysed by sulfate adenylyltransferase subunit 1: cysN (LVD16_05460); sulfate adenylyltransferase subunit 2: cysD (LVD16_05455).
* L-Asparagine <=> L-Aspartate. ATP + L-Aspartate + L-Glutamine + H2O <=> AMP + Diphosphate + L-Asparagine + L-Glutamate (R00578, EC 6.3.5.4). Catalysed by asparagine synthase (glutamine-hydrolysing): asnB (LVD16_08615).
* N-Acetylornithine <=> L-Ornithine. N-Acetylornithine + H2O <=> Acetate + L-Ornithine (R00669, EC 3.5.1.16). Catalysed by acetylornithine deacetylase: LVD16_10485.
* Ethanol <=> Acetaldehyde. Ethanol + NADP+ <=> Acetaldehyde + NADPH + H+ (R00746, EC 1.1.1.2). Catalysed by alcohol dehydrogenase (NADP+): LVD16_17955; alcohol dehydrogenase (NADP+): LVD16_12510.
* 5-Phosphoribosylamine <=> 5-Phospho-alpha-D-ribose 1-diphosphate. 5-Phosphoribosylamine + Diphosphate + L-Glutamate <=> L-Glutamine + 5-Phospho-alpha-D-ribose 1-diphosphate + H2O (R01072, EC 2.4.2.14). Catalysed by amidophosphoribosyltransferase: LVD16_19680.
* L-Leucine <=> 4-Methyl-2-oxopentanoate. L-Leucine + H2O + NAD+ <=> 4-Methyl-2-oxopentanoate + Ammonia + NADH + H+ (R01088, EC 1.4.1.9). Catalysed by leucine dehydrogenase: LVD16_03965.
* L-Leucine <=> 4-Methyl-2-oxopentanoate. L-Leucine + 2-Oxoglutarate <=> 4-Methyl-2-oxopentanoate + L-Glutamate (R01090, EC 2.6.1.42). Catalysed by branched-chain amino acid aminotransferase: LVD16_04340, LVD16_07430, LVD16_07775, LVD16_08970.
* Butanoyl-CoA <=> Crotonoyl-CoA. Butanoyl-CoA + FAD <=> FADH2 + Crotonoyl-CoA (R01175, EC 1.3.8.1). Catalysed by butyryl-CoA dehydrogenase: LVD16_04950.
* alpha-D-Glucose <=> beta-D-Glucose (R01602, EC 5.1.3.3). Catalysed by aldose 1-epimerase: LVD16_09435, LVD16_26935.
* beta-D-Glucose <=> beta-D-Glucose 6-phosphate. ATP + beta-D-Glucose <=> ADP + beta-D-Glucose 6-phosphate (R01600, EC 2.7.1.2). Catalysed by glucokinase: LVD16_06575, LVD16_18295, LVD16_23855.
* beta-D-Glucose <=> beta-D-Glucose 6-phosphate. Polyphosphate + beta-D-Glucose <=> Polyphosphate + beta-D-Glucose 6-phosphate (R02187, EC 2.7.1.63). Catalysed by polyphosphate glucokinase: LVD16_18420.
* alpha-D-Glucose <=> alpha-D-Glucose 6-phosphate. ATP + alpha-D-Glucose <=> ADP + alpha-D-Glucose 6-phosphate (R01786, EC 2.7.1.2). Catalysed by glucokinase: LVD16_06575, LVD16_18295, LVD16_23855.
* alpha-D-Glucose <=> alpha-D-Glucose 6-phosphate. Polyphosphate + alpha-D-Glucose <=> Polyphosphate + alpha-D-Glucose 6-phosphate (R02189, EC 2.7.1.63). Catalysed by polyphosphate glucokinase: LVD16_18420.
* N-Acetylornithine <=> N-Acetyl-L-glutamate 5-semialdehyde. N-Acetylornithine + 2-Oxoglutarate <=> N-Acetyl-L-glutamate 5-semialdehyde + L-Glutamate (R02283, EC 2.6.1.11). Catalysed by acetylornithine/N-succinyldiaminopimelate aminotransferase: LVD16_09800, LVD16_10500, LVD16_19670.
* Bilirubin beta-diglucuronide <=> D-Urobilinogen. Bilirubin beta-diglucuronide + 2 H2O + 3 Reduced acceptor <=> D-Urobilinogen + 2 D-Glucuronate + 3 Acceptor (R04979, EC 3.2.1.31). Catalysed by beta-glucuronidase: LVD16_00320.
* Prunasin <=> Mandelonitrile. Prunasin + H2O <=> Mandelonitrile + D-Glucose (R02558, EC 3.2.1.21). Catalysed by beta-glucosidase: bglX, LVD16_04265, LVD16_08825, LVD16_10850, LVD16_17800, LVD16_22665, LVD16_23845.
* Prunasin <=> Amygdalin. Prunasin + D-Glucose <=> Amygdalin + H2O (R02985, EC 3.2.1.21). Catalysed by beta-glucosidase: bglX, LVD16_04265, LVD16_08825, LVD16_10850, LVD16_17800, LVD16_22665, LVD16_23845.
* (S)-3-Hydroxybutanoyl-CoA <=> Crotonoyl-CoA. (S)-3-Hydroxybutanoyl-CoA <=> Crotonoyl-CoA + H2O (R03026, EC 4.2.1.150, 4.2.1.17). Catalysed by enoyl-CoA hydratase: LVD16_07555; short-chain-enoyl-CoA hydratase: LVD16_00765.
* (S)-2-Methylbutanoyl-CoA <=> 2-Methylbut-2-enoyl-CoA. (S)-2-Methylbutanoyl-CoA + Acceptor <=> 2-Methylbut-2-enoyl-CoA + Reduced acceptor (R03172, EC 1.3.8.1). Catalysed by butyryl-CoA dehydrogenase: LVD16_04950.
* 5-Phosphoribosylamine <=> 5'-Phosphoribosylglycinamide. ATP + 5-Phosphoribosylamine + Glycine <=> ADP + Orthophosphate + 5'-Phosphoribosylglycinamide (R04144, EC 6.3.4.13). Catalysed by phosphoribosylamine---glycine ligase: purD (LVD16_01170).
* 5'-Phosphoribosylglycinamide <=> 5'-Phosphoribosyl-N-formylglycinamide. 10-Formyltetrahydrofolate + 5'-Phosphoribosylglycinamide <=> Tetrahydrofolate + 5'-Phosphoribosyl-N-formylglycinamide (R04325, EC 2.1.2.2). Catalysed by phosphoribosylglycinamide formyltransferase 1: purN (LVD16_06810).
* 5'-Phosphoribosyl-N-formylglycinamide <=> 2-(Formamido)-N1-(5'-phosphoribosyl)acetamidine. ATP + 5'-Phosphoribosyl-N-formylglycinamide + L-Glutamine + H2O <=> ADP + Orthophosphate + 2-(Formamido)-N1-(5'-phosphoribosyl)acetamidine + L-Glutamate (R04463, EC 6.3.5.3). Catalysed by phosphoribosylformylglycinamidine synthase: purL (LVD16_09790).
* 2-(Formamido)-N1-(5'-phosphoribosyl)acetamidine <=> Aminoimidazole ribotide. ATP + 2-(Formamido)-N1-(5'-phosphoribosyl)acetamidine <=> ADP + Orthophosphate + Aminoimidazole ribotide (R04208, EC 6.3.3.1). Catalysed by phosphoribosylformylglycinamidine cyclo-ligase: LVD16_03170.
* Aminoimidazole ribotide <=> 5-Carboxyamino-1-(5-phospho-D-ribosyl)imidazole. ATP + Aminoimidazole ribotide + HCO3- <=> ADP + Orthophosphate + 5-Carboxyamino-1-(5-phospho-D-ribosyl)imidazole (R07404, EC 6.3.4.18). Catalysed by 5-(carboxyamino)imidazole ribonucleotide synthase: LVD16_05005.
* 5-Carboxyamino-1-(5-phospho-D-ribosyl)imidazole <=> 1-(5-Phospho-D-ribosyl)-5-amino-4-imidazolecarboxylate (R07405, EC 5.4.99.18). Catalysed by 5-(carboxyamino)imidazole ribonucleotide mutase: purE (LVD16_05010).
* 1-(5-Phospho-D-ribosyl)-5-amino-4-imidazolecarboxylate <=> 1-(5'-Phosphoribosyl)-5-amino-4-(N-succinocarboxamide)-imidazole. ATP + 1-(5-Phospho-D-ribosyl)-5-amino-4-imidazolecarboxylate + L-Aspartate <=> ADP + Orthophosphate + 1-(5'-Phosphoribosyl)-5-amino-4-(N-succinocarboxamide)-imidazole (R04591, EC 6.3.2.6). Catalysed by phosphoribosylaminoimidazole-succinocarboxamide synthase: LVD16_23340.
* 1-(5'-Phosphoribosyl)-5-amino-4-(N-succinocarboxamide)-imidazole <=> 1-(5'-Phosphoribosyl)-5-amino-4-imidazolecarboxamide. 1-(5'-Phosphoribosyl)-5-amino-4-(N-succinocarboxamide)-imidazole <=> Fumarate + 1-(5'-Phosphoribosyl)-5-amino-4-imidazolecarboxamide (R04559, EC 4.3.2.2). Catalysed by adenylosuccinate lyase: purB (LVD16_21055).
* 1-(5'-Phosphoribosyl)-5-amino-4-imidazolecarboxamide <=> 1-(5'-Phosphoribosyl)-5-formamido-4-imidazolecarboxamide. 10-Formyltetrahydrofolate + 1-(5'-Phosphoribosyl)-5-amino-4-imidazolecarboxamide <=> Tetrahydrofolate + 1-(5'-Phosphoribosyl)-5-formamido-4-imidazolecarboxamide (R04560, EC 2.1.2.3). Catalysed by phosphoribosylaminoimidazolecarboxamide formyltransferase / IMP cyclohydrolase: purH.
* (2S,3S)-3-Hydroxy-2-methylbutanoyl-CoA <=> 2-Methylbut-2-enoyl-CoA. (2S,3S)-3-Hydroxy-2-methylbutanoyl-CoA <=> 2-Methylbut-2-enoyl-CoA + H2O (R04204, EC 4.2.1.17). Catalysed by enoyl-CoA hydratase: LVD16_07555.
* 2-Octaprenyl-6-methoxy-1,4-benzoquinone <=> 2-Octaprenyl-3-methyl-6-methoxy-1,4-benzoquinone. 2-Octaprenyl-6-methoxy-1,4-benzoquinone + S-Adenosyl-L-methionine <=> 2-Octaprenyl-3-methyl-6-methoxy-1,4-benzoquinone + S-Adenosyl-L-homocysteine (R04990). Catalysed by demethylmenaquinone methyltransferase / 2-methoxy-6-polyprenyl-1,4-benzoquinol methylase: ubiE.
* D-Fructose <=> D-Fructose 6-phosphate. ATP + D-Fructose <=> ADP + D-Fructose 6-phosphate (R00760, EC 2.7.1.4). Catalysed by fructokinase: LVD16_08170.
* Sucrose <=> D-Fructose. Sucrose + H2O <=> D-Fructose + D-Glucose (R00801, EC 3.2.1.20). Catalysed by alpha-glucosidase: LVD16_11425, LVD16_16815, LVD16_17410, LVD16_18390, LVD16_19905, LVD16_25635.
* UDP-glucose <=> alpha,alpha'-Trehalose 6-phosphate. UDP-glucose + alpha-D-Glucose 6-phosphate <=> UDP + alpha,alpha'-Trehalose 6-phosphate (R02737, EC 2.4.1.15). Catalysed by trehalose 6-phosphate synthase/phosphatase: LVD16_18325.
* alpha,alpha'-Trehalose 6-phosphate <=> alpha,alpha-Trehalose. alpha,alpha'-Trehalose 6-phosphate + H2O <=> alpha,alpha-Trehalose + Orthophosphate (R02778, EC 3.1.3.12). Catalysed by trehalose 6-phosphate synthase/phosphatase: LVD16_18325.
* (S)-3-Methyl-2-oxopentanoic acid + Enzyme N6-(lipoyl)lysine <=> [Dihydrolipoyllysine-residue (2-methylpropanoyl)transferase] S-(2-methylbutanoyl)dihydrolipoyllysine + CO2 (R04225, EC 1.2.4.4). Catalysed by 2-oxoisovalerate dehydrogenase E1 component: LVD16_01610, LVD16_21510.
* Enzyme N6-(dihydrolipoyl)lysine + NAD+ <=> Enzyme N6-(lipoyl)lysine + NADH + H+ (R07618, EC 1.8.1.4). Catalysed by dihydrolipoyl dehydrogenase: lpdA, LVD16_22550.

Other genes on the map
* plsX (LVD16_24965): phosphate acyltransferase PlsX [K03621; EC 2.3.1.274]
* LVD16_11495: carbon-nitrogen hydrolase [K12251; EC 3.5.1.53]

Modules complete in this genome
* Lysine biosynthesis, DAP aminotransferase pathway, aspartate => lysine (M00527)
* Valine/isoleucine biosynthesis, pyruvate => valine / 2-oxobutanoate => isoleucine (M00019)
* Tryptophan biosynthesis, chorismate => tryptophan (M00023)
* C10-C20 isoprenoid biosynthesis, bacteria (M00364)
* Histidine biosynthesis, PRPP => histidine (M00026)
* Glyoxylate cycle (M00012)
* Pantothenate biosynthesis, valine/L-aspartate => pantothenate (M00119)
* Threonine biosynthesis, aspartate => homoserine => threonine (M00018)
* Heme biosynthesis, plants and bacteria, glutamate => heme (M00121)
* C5 isoprenoid biosynthesis, non-mevalonate pathway (M00096)
* Leucine biosynthesis, 2-oxoisovalerate => 2-oxoisocaproate (M00432)
* dTDP-L-Rha biosynthesis, Glc-1P => dTDP-L-Rha (M00793)

Related pathways
* Glycolysis / Gluconeogenesis; Citrate cycle (TCA cycle); Pentose phosphate pathway; Ascorbate and aldarate metabolism; Ubiquinone and other terpenoid-quinone biosynthesis; Arginine biosynthesis; Purine metabolism; Alanine, aspartate and glutamate metabolism; Glycine, serine and threonine metabolism; Monobactam biosynthesis; Cysteine and methionine metabolism; Valine, leucine and isoleucine degradation; Valine, leucine and isoleucine biosynthesis; Lysine biosynthesis; Histidine metabolism; Tryptophan metabolism; Phenylalanine, tyrosine and tryptophan biosynthesis; Novobiocin biosynthesis; Cyanoamino acid metabolism; Starch and sucrose metabolism; Streptomycin biosynthesis; Polyketide sugar unit biosynthesis; Acarbose and validamycin biosynthesis; Glycerophospholipid metabolism; alpha-Linolenic acid metabolism; Glyoxylate and dicarboxylate metabolism; Butanoate metabolism; Riboflavin metabolism; Pantothenate and CoA biosynthesis; Porphyrin metabolism; Terpenoid backbone biosynthesis; Carotenoid biosynthesis; Biosynthesis of various other secondary metabolites; Biosynthesis of various antibiotics; Biosynthesis of various plant secondary metabolites
